Valine, leucine and isoleucine degradation - Marivivens sp. LCG002
KEGG pathway malc00280
Organism: Marivivens sp. LCG002 (Prokaryotes > Bacteria > Alphaproteobacteria > Marivivens)
The steps and any description are KEGG's general ones. This genome's genes are matched to them by orthology.
Class: Metabolism > Amino acid metabolism

Propanoyl-CoA metabolism, propanoyl-CoA => succinyl-CoA (module M00741, complete in this genome)
1) Propanoyl-CoA => (S)-Methylmalonyl-CoA. ATP + Propanoyl-CoA + HCO3- <=> ADP + Orthophosphate + (S)-Methylmalonyl-CoA (R01859, EC 6.4.1.3). Catalysed by propionyl-CoA carboxylase alpha subunit: QQG91_10030; propionyl-CoA carboxylase beta subunit: QQG91_10055.
2) (S)-Methylmalonyl-CoA <=> (R)-Methylmalonyl-CoA. (R)-Methylmalonyl-CoA <=> (S)-Methylmalonyl-CoA (R02765, EC 5.1.99.1). Catalysed by methylmalonyl-CoA/ethylmalonyl-CoA epimerase: mce (QQG91_02745).
3) (R)-Methylmalonyl-CoA <=> Succinyl-CoA (R00833, EC 5.4.99.2). Catalysed by methylmalonyl-CoA mutase: scpA (QQG91_10010).

Further reactions
- L-Leucine <=> 4-Methyl-2-oxopentanoate. L-Leucine + 2-Oxoglutarate <=> 4-Methyl-2-oxopentanoate + L-Glutamate (R01090, EC 2.6.1.42). Catalysed by branched-chain amino acid aminotransferase: QQG91_05275, QQG91_13735.
- Enzyme N6-(dihydrolipoyl)lysine => Enzyme N6-(lipoyl)lysine. Enzyme N6-(dihydrolipoyl)lysine + NAD+ <=> Enzyme N6-(lipoyl)lysine + NADH + H+ (R07618, EC 1.8.1.4). Catalysed by dihydrolipoyl dehydrogenase: lpdA (QQG91_05065), lpdA (QQG91_11260).
- 2-Methylbut-2-enoyl-CoA => (2S,3S)-3-Hydroxy-2-methylbutanoyl-CoA. (2S,3S)-3-Hydroxy-2-methylbutanoyl-CoA <=> 2-Methylbut-2-enoyl-CoA + H2O (R04204, EC 4.2.1.17). Catalysed by 3-hydroxyacyl-CoA dehydrogenase / enoyl-CoA hydratase / 3-hydroxybutyryl-CoA epimerase: QQG91_03255.
- (2S,3S)-3-Hydroxy-2-methylbutanoyl-CoA <=> 2-Methylacetoacetyl-CoA. (2S,3S)-3-Hydroxy-2-methylbutanoyl-CoA + NAD+ <=> 2-Methylacetoacetyl-CoA + NADH + H+ (R04203, EC 1.1.1.35). Catalysed by 3-hydroxyacyl-CoA dehydrogenase / enoyl-CoA hydratase / 3-hydroxybutyryl-CoA epimerase: QQG91_03255.
- Acetyl-CoA <=> Acetoacetyl-CoA. 2 Acetyl-CoA <=> CoA + Acetoacetyl-CoA (R00238, EC 2.3.1.9). Catalysed by acetyl-CoA C-acetyltransferase: QQG91_03080, QQG91_03260, QQG91_13000.
- 2-Methylprop-2-enoyl-CoA => (S)-3-Hydroxyisobutyryl-CoA. 2-Methylprop-2-enoyl-CoA + H2O <=> (S)-3-Hydroxyisobutyryl-CoA (R04224, EC 4.2.1.17). Catalysed by 3-hydroxyacyl-CoA dehydrogenase / enoyl-CoA hydratase / 3-hydroxybutyryl-CoA epimerase: QQG91_03255.
- (S)-3-Hydroxyisobutyrate <=> (S)-Methylmalonate semialdehyde. (S)-3-Hydroxyisobutyrate + NAD+ <=> (S)-Methylmalonate semialdehyde + NADH + H+ (R05066, EC 1.1.1.31). Catalysed by 3-hydroxyisobutyrate dehydrogenase: mmsB (QQG91_05085).
- (S)-Methylmalonate semialdehyde => Methylmalonate. (S)-Methylmalonate semialdehyde + NAD+ + H2O <=> Methylmalonate + NADH + H+ (R03869, EC 1.2.1.3). Catalysed by aldehyde dehydrogenase (NAD+): QQG91_13355, QQG91_15050.
- Methylmalonate => (R)-Methylmalonyl-CoA. Methylmalonate + CoA + ATP <=> (R)-Methylmalonyl-CoA + AMP + Diphosphate (R03383, EC 6.2.1.-). Catalysed by malonyl-CoA/methylmalonyl-CoA synthetase: QQG91_00375.
- 3-Methylcrotonyl-CoA <=> 3-Hydroxyisovaleryl-CoA. 3-Hydroxyisovaleryl-CoA <=> 3-Methylcrotonyl-CoA + H2O (R04137, EC 4.2.1.17). Catalysed by 3-hydroxyacyl-CoA dehydrogenase / enoyl-CoA hydratase / 3-hydroxybutyryl-CoA epimerase: QQG91_03255.
- L-Valine <=> 3-Methyl-2-oxobutanoic acid. L-Valine + 2-Oxoglutarate <=> 3-Methyl-2-oxobutanoic acid + L-Glutamate (R01214, EC 2.6.1.42). Catalysed by branched-chain amino acid aminotransferase: QQG91_05275, QQG91_13735.
- 2-Methyl-3-oxopropanoate => Propanoyl-CoA. 2-Methyl-3-oxopropanoate + CoA + NAD+ <=> Propanoyl-CoA + CO2 + NADH + H+ (R00922, EC 1.2.1.27). Catalysed by malonate-semialdehyde dehydrogenase (acetylating) / methylmalonate-semialdehyde dehydrogenase: QQG91_05100.
- L-Isoleucine <=> (S)-3-Methyl-2-oxopentanoic acid. L-Isoleucine + 2-Oxoglutarate <=> (S)-3-Methyl-2-oxopentanoic acid + L-Glutamate (R02199, EC 2.6.1.42). Catalysed by branched-chain amino acid aminotransferase: QQG91_05275, QQG91_13735.

Other genes on the map
- QQG91_15120: CoA transferase subunit
- QQG91_15115: 3-oxoacid CoA-transferase subunit

Modules complete in this genome
- Propanoyl-CoA metabolism, propanoyl-CoA => succinyl-CoA (M00741)
